One subsystem of AGORA2 Staphylococcus aureus M1466, a genome-scale metabolic model of Staphylococcus aureus M1466, version 2.01: 24 reactions and 12 genes.

1. Hydroxybenzoate octaprenyltransferase, EC 2.5.1.39
   4-hydroxybenzoate + all-trans-Octaprenyl diphosphate → 3-Octaprenyl-4-hydroxybenzoate + Diphosphate  (cytosol)

2. Octaprenyl-hydroxybenzoate decarboxylase, EC 4.1.1.-
   3-Octaprenyl-4-hydroxybenzoate + H+ → 2-Octaprenylphenol + CO2  (cytosol)

3. 2-Octaprenylphenol hydroxylase (anaerobic)
   2-Octaprenylphenol + 2 ATP + 3 H2O + NAD+ → 2-Octaprenyl-6-hydroxyphenol + 2 ADP + 3 H+ + NADH + 2 phosphate  (cytosol)

4. 2-octaprenyl-6-hydroxyphenol methylase, EC 2.1.1.222, 2.1.1.64
   2-Octaprenyl-6-hydroxyphenol + S-Adenosyl-L-methionine → 2-Octaprenyl-6-methoxyphenol + S-Adenosyl-L-homocysteine + H+  (cytosol)

5. 2-octaprenyl-6-methoxyphenol hydroxylase (anaerobic), EC 1.14.13.-
   2-Octaprenyl-6-methoxyphenol + 2 ATP + 3 H2O + NAD+ → 2-Octaprenyl-6-methoxy-1,4-benzoquinol + 2 ADP + 3 H+ + NADH + 2 phosphate  (cytosol)

6. 2-Octaprenyl-6-methoxy-benzoquinol methylase, EC 2.1.1.201
   2-Octaprenyl-6-methoxy-1,4-benzoquinol + S-Adenosyl-L-methionine → 2-Octaprenyl-3-methyl-6-methoxy- 1,4-benzoquinol + S-Adenosyl-L-homocysteine + H+  (cytosol)

7. 2-Octaprenyl-3-methyl-6-methoxy-1,4-benzoquinol hydroxylase (anaerobic), EC 1.14.13.-
   2-Octaprenyl-3-methyl-6-methoxy- 1,4-benzoquinol + 2 ATP + 3 H2O + NAD+ → 2-Octaprenyl-3-methyl-5-hydroxy-6-methoxy-1,4-benzoquinol + 2 ADP + 3 H+ + NADH + 2 phosphate  (cytosol)

8. 3-Dimethylubiquinonol 3-methyltransferase, EC 2.1.1.64
   2-Octaprenyl-3-methyl-5-hydroxy-6-methoxy-1,4-benzoquinol + S-Adenosyl-L-methionine → S-Adenosyl-L-homocysteine + H+ + Ubiquinol-8  (cytosol)

9. S-adenosylmethione,2-demthylmenaquinone methyltransferase (menaquinone 7)
   S-Adenosyl-L-homocysteine + Menaquinol 7 + NADP+ → 2-Demethylmenaquinone 7 + S-Adenosyl-L-methionine + NADPH  (cytosol)

10. 1,4-dihydroxy-2-naphthoate polyprenyltransferase, EC 2.5.1.74
   2-Demethylmenaquinone 7 + CO2 + NADH + Diphosphate → 1,4-Dihydroxy-2-naphthoate + all-trans-Heptaprenyl diphosphate + NAD+  (cytosol)

11. 1,4-dihydroxy-2-naphthoate octaprenyltransferase
   1,4-Dihydroxy-2-naphthoate + all-trans-Octaprenyl diphosphate → 2-Demethylmenaquinone 8 + CO2 + H+ + Diphosphate  (cytosol)
   Genes: 1303787.3.953.peg

12. S-adenosylmethione:2-demthylmenaquinone methyltransferase (menaquinone 8)
   2-Demethylmenaquinone 8 + S-Adenosyl-L-methionine ⇌ S-Adenosyl-L-homocysteine + H+ + Menaquinone 8  (cytosol)
   Genes: 1303787.3.212.peg or 1303787.3.1449.peg

13. 1,4-dihydroxy-2-naphthoate octaprenyltransferase, EC 2.5.1.74
   1,4-Dihydroxy-2-naphthoate + H+ + all-trans-Octaprenyl diphosphate → 2-Demethylmenaquinol 8 + CO2 + Diphosphate  (cytosol)

14. S-adenosylmethione:2-demthylmenaquinole methyltransferase (menaquinone 8), EC 2.1.1.163
   2-Demethylmenaquinol 8 + S-Adenosyl-L-methionine → S-Adenosyl-L-homocysteine + H+ + Menaquinol 8  (cytosol)

15. 2 succinyl 6 hydroxy 2 4 cyclohexadiene 1 carboxylate synthase, EC 4.2.99.20, 2.2.1.9
   2-Oxoglutarate + H+ + Isochorismate ⇌ 2-Succinyl-6-hydroxy-2,4-cyclohexadiene-1-carboxylate + CO2 + Pyruvate  (cytosol)

16. O-succinylbenzoate-CoA synthase, EC 4.2.1.-
   2-Succinyl-6-hydroxy-2,4-cyclohexadiene-1-carboxylate → H2O + o-Succinylbenzoate  (cytosol)
   Genes: 1303787.3.1844.peg

17. o-succinylbenzoate-CoA ligase, EC 6.2.1.26
   ATP + CoA + o-Succinylbenzoate → AMP + Diphosphate + O-Succinylbenzoyl-CoA  (cytosol)
   Genes: 1303787.3.1845.peg

18. 1,4-dihydroxy-2-naphthoyl-CoA synthase
   H+ + O-Succinylbenzoyl-CoA → 1,4-Dihydroxy-2-naphthoyl-CoA + H2O  (cytosol)
   Genes: I896_RS13265

19. 1,4-dihydroxy-2-naphthoyl-CoA hydrolase
   1,4-Dihydroxy-2-naphthoyl-CoA + H2O → CoA + 1,4-Dihydroxy-2-naphthoate + H+  (cytosol)
   Genes: 1303787.3.858.peg

20. naphthoate synthase, EC 4.1.3.36
   O-Succinylbenzoyl-CoA → CoA + 1,4-Dihydroxy-2-naphthoate  (cytosol)
   Genes: 1303787.3.957.peg

21. 4-hydroxybenzoate:pyruvate ligase, reversible
   4-hydroxybenzoate + Pyruvate ⇌ chorismate  (cytosol)

22. isochorismate synthase, EC 5.4.99.6
   chorismate ⇌ Isochorismate  (cytosol)
   Genes: 1303787.3.954.peg

23. 2-succinyl-5-enolpyruvyl-6-hydroxy-3-cyclohexene-1-carboxylic-acid synthase, EC 2.2.1.9
   2-Oxoglutarate + H+ + Isochorismate → 2-Succinyl-5-enolpyruvyl-6-hydroxy-3-cyclohexene-1-carboxylate + CO2  (cytosol)
   Genes: 1303787.3.955.peg

24. 2-succinyl-6-hydroxy-2,4-cyclohexadiene-1-carboxylate synthase, EC 4.2.99.20
   2-Succinyl-5-enolpyruvyl-6-hydroxy-3-cyclohexene-1-carboxylate → 2-Succinyl-6-hydroxy-2,4-cyclohexadiene-1-carboxylate + Pyruvate  (cytosol)
   Genes: 1303787.3.956.peg or 1303787.3.1313.peg

Genes: 1303787.3.212.peg, 1303787.3.1449.peg, 1303787.3.953.peg, I896_RS13265, 1303787.3.954.peg, 1303787.3.858.peg, 1303787.3.957.peg, 1303787.3.955.peg, 1303787.3.956.peg, 1303787.3.1313.peg, 1303787.3.1845.peg, 1303787.3.1844.peg

Subsystem: Ubiquinone and other terpenoid-quinone biosynthesis